Path2Models BMID000000142765: Terpenoid backbone biosynthesis
Organism: Corynebacterium halotolerans YIM 70093 = DSM 44683
18 reactions and 13 genes.
The model assigns no subsystems; reactions are grouped by the KEGG pathway of their KEGG reaction, so a group may be only a fragment of its pathway. Arrows are two-way because the pipeline did not curate directions.

1. Acetyl-CoA:acetyl-CoA C-acetyltransferase (MNXR341_i), EC 2.3.1.16, 2.3.1.9
   CoA + acetoacetyl-CoA(4-) <-> 2 acetyl-CoA(4-)  (intracellular)
   Genes: A605_11050

2. 1-Deoxy-D-xylulose-5-phosphate pyruvate-lyase (carboxylating) (MNXR1819_i), EC 2.2.1.7
   H(+) + pyruvate + D-glyceraldehyde 3-phosphate <-> CO(2) + 1-deoxy-D-xylulose 5-phosphate(2-)  (intracellular)
   Genes: A605_08200

3. 1-Deoxy-D-xylulose-5-phosphate isomeroreductase (MNXR1818_i), EC 1.1.1.267
   H(+) + NADPH + 1-deoxy-D-xylulose 5-phosphate(2-) <-> 2-C-methyl-D-erythritol 4-phosphate(2-) + NADP(+)  (intracellular)
   Genes: A605_08805

4. CTP: 2-C-Methyl-D-erythritol 4-phosphate cytidylyltransferase (MNXR3483_i), EC 2.7.7.60
   H(+) + diphosphate(3-) + 4-CDP-2-C-methyl-D-erythritol(2-) <-> H(+) + 2-C-methyl-D-erythritol 4-phosphate(2-) + CTP(3-)  (intracellular)
   Genes: A605_12100

5. dimethyallyl diphosphate:NADP+ oxidoreductase (MNXR57608_i), EC 1.17.1.2
   Dimethylallyl diphosphate + H2O + NADP(+) <-> H(+) + NADPH + 1-hydroxy-2-methyl-2-(E)-butenyl 4-diphosphate  (intracellular)
   Genes: A605_05060

6. (E)-4-hydroxy-3-methylbut-2-en-1-yl-diphosphate:oxidized ferredoxin oxidoreductase (hydrating) (MNXR57061_i), EC 1.17.7.1
   H(+) + 2-C-methyl-D-erythritol 2,4-cyclic diphosphate(2-) + 2 reduced ferredoxin <-> 2 oxidized ferredoxin + H2O + 1-hydroxy-2-methyl-2-(E)-butenyl 4-diphosphate  (intracellular)
   Genes: A605_08795

7. R08210 (MNXR55241_i), EC 1.17.1.2
   Dimethylallyl diphosphate + H2O + NAD(+) <-> H(+) + NADH(2-) + 1-hydroxy-2-methyl-2-(E)-butenyl 4-diphosphate  (intracellular)
   Genes: A605_05060

8. isopentenyl-diphosphate:NAD(P)+ oxidoreductase (MNXR57060_i), EC 1.17.1.2
   H2O + NADP(+) + Isopentenyl diphosphate <-> H(+) + NADPH + 1-hydroxy-2-methyl-2-(E)-butenyl 4-diphosphate  (intracellular)
   Genes: A605_05060

9. isopentenyl-diphosphate:NAD+ oxidoreductase (MNXR55660_i), EC 1.17.1.2
   H2O + NAD(+) + Isopentenyl diphosphate <-> H(+) + NADH(2-) + 1-hydroxy-2-methyl-2-(E)-butenyl 4-diphosphate  (intracellular)
   Genes: A605_05060

10. ATP:4-(Cytidine 5'-diphospho)-2-C-methyl-D-erythritol 2-phosphotransferase (MNXR1102_i), EC 2.7.1.148
   H(+) + 4-CDP-2-C-methyl-D-erythritol 2-phosphate + ADP <-> 4-CDP-2-C-methyl-D-erythritol(2-) + ATP  (intracellular)
   Genes: A605_04510

11. 2-Phospho-4-(cytidine 5'-diphospho)-2-C-methyl-D-erythritol CMP-lyase (cyclizing) (MNXR3474_i), EC 4.6.1.12
   4-CDP-2-C-methyl-D-erythritol 2-phosphate <-> 2-C-methyl-D-erythritol 2,4-cyclic diphosphate(2-) + CMP  (intracellular)
   Genes: A605_12095

12. Isopentenyl-diphosphate delta3-delta2-isomerase (MNXR55657_i), EC 5.3.3.2
   Dimethylallyl diphosphate <-> Isopentenyl diphosphate  (intracellular)
   Genes: A605_10485

13. GPPSYN-RXN (MNXR55238_i), EC 2.5.1.1, 2.5.1.10, 2.5.1.29
   Dimethylallyl diphosphate + Isopentenyl diphosphate <-> Geranyl diphosphate + diphosphate(3-)  (intracellular)
   Genes: A605_09525

14. Z-farnesyl diphosphate synthase (MNXR57259_i), EC 2.5.1.68
   3 H(+) + Geranyl diphosphate + Isopentenyl diphosphate <-> diphosphate(3-) + (2Z,6E)-Farnesyl diphosphate  (intracellular)
   Genes: A605_04935

15. Geranyl-diphosphate:isopentenyl-diphosphate geranyltrans-transferase (MNXR55607_i), EC 2.5.1.1, 2.5.1.10, 2.5.1.29
   Geranyl diphosphate + Isopentenyl diphosphate <-> diphosphate(3-) + Farnesyl diphosphate  (intracellular)
   Genes: A605_09525

16. (2E,6E)-farnesyl-diphosphate:isopentenyl-diphosphate cistransferase (adding 8 isopentenyl units) (MNXR55990_i), EC 2.5.1.31
   Farnesyl diphosphate + 8 Isopentenyl diphosphate <-> 8 diphosphate(3-) + Undecaprenyl diphosphate  (intracellular)
   Genes: A605_10380

17. trans,trans-Farnesyl-diphosphate:isopentenyl-diphosphate farnesyltranstransferase (MNXR55435_i), EC 2.5.1.29
   Farnesyl diphosphate + Isopentenyl diphosphate <-> diphosphate(3-) + Geranylgeranyl diphosphate  (intracellular)
   Genes: A605_09525

18. (2E,6E)-farnesyl-diphosphate:isopentenyl-diphosphate farnesyltranstransferase (adding 4 isopentenyl units) (MNXR57009_i), EC 2.5.1.30
   Farnesyl diphosphate + 4 Isopentenyl diphosphate <-> 4 diphosphate(3-) + all-trans-Heptaprenyl diphosphate  (intracellular)
   Genes: A605_02330

Genes: A605_11050, A605_08200, A605_08805, A605_12100, A605_04510, A605_12095, A605_08795, A605_05060, A605_10485, A605_09525, A605_04935, A605_10380, A605_02330